Pathway: Pentose phosphate pathway - Streptomyces sp. Sge12
KEGG pathway stsg00030
Organism: Streptomyces sp. Sge12 (Prokaryotes > Bacteria > Actinomycetota > Streptomyces)
The steps and any description are KEGG's general ones. This genome's genes are matched to them by orthology.
Only part of this genome's gene assignments is listed here.
Class: Metabolism > Carbohydrate metabolism

## Reactions
  D-Ribulose 5-phosphate <=> D-Ribose 5-phosphate. D-Ribose 5-phosphate <=> D-Ribulose 5-phosphate (R01056, EC 5.3.1.6). Catalysed by ribose 5-phosphate isomerase B: B6R96_23275.
  D-Fructose 6-phosphate => D-Fructose 1,6-bisphosphate. ATP + D-Fructose 6-phosphate <=> ADP + D-Fructose 1,6-bisphosphate (R00756, EC 2.7.1.11). Catalysed by ATP-dependent phosphofructokinase / diphosphate-dependent phosphofructokinase: B6R96_11445.
  D-Fructose 6-phosphate <=> D-Fructose 1,6-bisphosphate. Diphosphate + D-Fructose 6-phosphate <=> Orthophosphate + D-Fructose 1,6-bisphosphate (R00764, EC 2.7.1.90). Catalysed by ATP-dependent phosphofructokinase / diphosphate-dependent phosphofructokinase: B6R96_11445.

## Modules complete in this genome
  Pentose phosphate pathway, non-oxidative phase, fructose-6P => ribose-5P (M00007)
